AGORA2 Helicobacter pylori R046Wa: Nucleotide sugar metabolism
Organism: Helicobacter pylori R046Wa
4 reactions and 2 genes.
Reactions are grouped by the subsystem they have in other AGORA2 strains.

reaction | equation | compartment | EC | gene rule | PMID
GTP:alpha-D-glucose-1-phosphate guanylyltransferase | D-Glucose 1-phosphate + GTP + proton => GDP-glucose + Diphosphate | cytoplasm | - | OUO_RS03245 | -
Glucose-1-Phosphate Thymidylyltransferase | dTTP + D-Glucose 1-phosphate + proton => dTDP-glucose(2-) + Diphosphate | cytoplasm | 2.7.7.24 | - | -
DTDPglucose 4, 6-Dehydratase | dTDP-glucose(2-) => dTDP-4-dehydro-6-deoxy-alpha-D-glucose(2-) + Water | cytoplasm | 4.2.1.46 | - | -
UDP-4-amino-4-deoxy-L-arabinose--oxoglutarate aminotransferase | L-glutamate + UDP-4-ketopentose <=> 2-Oxoglutarate + UDP-4-amino-4-deoxy-L-arabinose | cytoplasm | - | WP_000657280.1 | -